1358410.3 (emmamglass/Bacterial_Pathogens_GENRE_Database): Pyrimidine metabolism
Organism: Campylobacter coli 15-537360
38 reactions and 46 genes.
The model file names no subsystems; reactions are grouped by the subsystem or pathway that their identifiers have in BiGG, VMH, KEGG or MetaCyc, so a group may be only a fragment of its pathway.
Gene identifiers with a prefix, such as fsa:C5Q98_00870, appear to be sequence matches in KEGG and can belong to other species.

reaction | equation | compartment | EC | gene rule | PMID
5'-Nucleotidase (Dcmp) | dCMP + H2O -> Phosphate + Deoxycytidine | cytosol | 3.1.3.-, 3.1.3.5 | fsa:C5Q98_00870 or ccq:N149_0289 | -
Deoxycytidine Triphosphate:Dna Deoxynucleotidyltransferase (Dna-Directed) | PPi -> dCTP | cytosol | 2.7.7.7 | neq:NEQ068 or ccq:N149_0672 or ccq:N149_0449 or ccc:G157_05615 or ccc:G157_03130 or ccc:G157_00010 or ccc:G157_06945 or ssm:Spirs_0088 or rgn:RGna_12450 or sti:Sthe_0940 or smup:SMPSPU_096 or epo:Epro_0972 or ccq:N149_1228 | -
Dctp Deaminase | H2O + H+ + dCTP <-> NH3 + dUTP | cytosol | 3.5.4.13 | ccq:N149_1253 | -
Dutp Pyrophosphatase | dUTP + H2O -> PPi + 2 H+ + dUMP | cytosol | 3.6.1.19, 3.6.1.23 | ccc:G157_01960 | -
5'-Nucleotidase (Dump) | dUMP + H2O -> Deoxyuridine + Phosphate | cytosol | 3.1.3.5 | fsa:C5Q98_00870 or ccq:N149_0289 | -
5,10-Methylenetetrahydrofolate,Nadph:Dump C-Methyltransferase | 5-10-Methylenetetrahydrofolate + dUMP + FADH2 <-> FAD + Tetrahydrofolate + dTMP | cytosol | 2.1.1.148 | ccc:G157_00125 | -
5'-nucleotidase (dTMP) | dTMP + H2O -> Thymidine + Phosphate | cytosol | 3.1.3.35, 3.1.3.5 | fsa:C5Q98_00870 or ccq:N149_0289 | -
Thymidylate Kinase | ATP + H+ + dTMP <-> dTDP + ADP | cytosol | 2.7.4.12, 2.7.4.13, 2.7.4.9 | ccc:G157_05090 | -
Dtdp Phosphotransferase | ATP + dTDP <-> ADP + TTP | cytosol | 2.7.4.6 | ccc:G157_06975 | -
ATP:dUMP phosphotransferase | ATP + H+ + dUMP <-> ADP + dUDP | cytosol | 2.7.4.4, 2.7.4.9 | ccc:G157_05090 | -
2'-Deoxyuridine 5'-diphosphate:oxidized-thioredoxin | UDP + trdrd <-> dUDP + H2O + trdox | cytosol | 1.17.4.1 | ccc:G157_00115 or ccc:G157_07550 | -
Dudp Phosphotransferase | ATP + dUDP <-> ADP + dUTP | cytosol | 2.7.4.6 | ccc:G157_06975 | -
Thioredoxin Reductase (Nadph) | trdox + NADPH + H+ <-> trdrd + NADP | cytosol | 1.6.4.5, 1.8.1.9 | bbev:BBEV_2608 or tsm:ASU32_13775 or ccc:G157_07695 or ccc:G157_05895 | -
2'-Deoxycytidine diphosphate:oxidized-thioredoxin 2'-oxidoreductase | CDP + trdrd <-> dCDP + H2O + trdox | cytosol | 1.17.4.1 | ccc:G157_00115 or ccc:G157_07550 | -
Dcdp Phosphotransferase | ATP + dCDP <-> ADP + dCTP | cytosol | 2.7.4.6 | ccc:G157_06975 | -
Deoxythymidine Triphosphate:Dna Deoxynucleotidyltransferase (Dna-Directed) | PPi -> TTP | cytosol | 2.7.7.7 | neq:NEQ068 or ccq:N149_0672 or ccq:N149_0449 or ccc:G157_05615 or ccc:G157_03130 or ccc:G157_00010 or ccc:G157_06945 or ssm:Spirs_0088 or rgn:RGna_12450 or sti:Sthe_0940 or smup:SMPSPU_096 or epo:Epro_0972 or ccq:N149_1228 | -
OPRT | Orotidylic acid + PPi + H+ <-> Orotate + PRPP | cytosol | 2.4.2.10 | ccq:N149_0229 | -
UMP diphosphorylase | Uracil + PRPP -> PPi + H+ + UMP | cytosol | 2.4.2.9 | ccq:N149_1247 | -
Ump Kinase | ATP + H+ + UMP <-> ADP + UDP | cytosol | 2.7.4.14, 2.7.4.22, 2.7.4.4 | ccc:G157_05835 | -
Rxnqt-4150 | H2O + UMP -> Uridine + Phosphate | cytosol | 3.1.3.5 | ccq:N149_0289 | -
(S)-dihydroorotate:quinone oxidoreductase | Chinone + S-Dihydroorotate <-> Quinol + Orotate | cytosol | 1.3.5.2 | ccc:G157_04880 | -
Polyribonucleotide:Phosphate Uridylyltransferase | Phosphate -> UDP | cytosol | 2.7.7.8 | ccoo:ATE51_01074 | -
Polyribonucleotide:Phosphate Cytidylyltransferase | Phosphate -> CDP | cytosol | 2.7.7.8 | ccoo:ATE51_01074 | -
ATP:CDP phosphotransferase | ATP + CDP <-> ADP + CTP | cytosol | 2.7.4.6 | ccc:G157_06975 | -
CTP aminohydrolase | H2O + CTP + H+ <-> UTP + NH3 | cytosol | 3.5.4.13 | ccq:N149_1253 | -
CTP synthase | H2O + ATP + L-Glutamine + UTP -> ADP + Phosphate + L-Glutamate + CTP + 2 H+ | cytosol | 6.3.4.2 | ccc:G157_00130 or hhm:BN341_18130 | -
Utp:Ammonia Ligase (Adp-Forming) | ATP + NH3 + UTP -> ADP + Phosphate + CTP + 2 H+ | cytosol | 6.3.4.2 | ccc:G157_00130 or hhm:BN341_18130 | -
ATP:UDP phosphotransferase | ATP + UDP <-> ADP + UTP | cytosol | 2.7.4.6 | ccc:G157_06975 | -
UTP:RNA uridylyltransferase | PPi -> UTP | cytosol | 2.7.7.48, 2.7.7.52, 2.7.7.6 | ccq:N149_0480 or ccc:G157_00865 or ccc:G157_05830 or ccq:N149_0481 | -
Ctp:Rna Cytidylyltransferase (Dna-Directed) | PPi -> CTP | cytosol | 2.7.7.48, 2.7.7.6 | ccq:N149_0480 or ccc:G157_00865 or ccc:G157_05830 or ccq:N149_0481 | -
Cytidine-5'-Monophosphate Phosphoribohydrolase | H2O + CMP <-> Cytosine + alpha-D-Ribose 5-phosphate | cytosol | 3.2.2.10 | cola:DBO93_11300 | -
CARBPSYN-RXN | H2O + 2 ATP + L-Glutamine + H2CO3 -> 2 ADP + Phosphate + L-Glutamate + 2 H+ + Carbamoylphosphate | cytosol | 6.3.5.5 | haxi:HAALTHF_04080n or ccq:N149_0274 or ccc:G157_01410 | -
ASPCARBTRANS-RXN | L-Aspartate + Carbamoylphosphate -> Phosphate + H+ + N-Carbamoyl-L-aspartate | cytosol | 2.1.3.2 | ccc:G157_03430 | -
Dihydroorotase | N-Carbamoyl-L-aspartate + H+ <-> S-Dihydroorotate + H2O | cytosol | 3.5.2.3 | ccc:G157_02955 or ccq:N149_0251 | -
ODCase | H+ + Orotidylic acid -> CO2 + UMP | cytosol | 4.1.1.23 | ccq:N149_0378 | -
3-Hydroxypropionate:Nadp+ Oxidoreductase | Hydracrylic acid + NADP <-> 3-Oxopropanoate + NADPH + H+ | cytosol | 1.1.1.-, 1.1.1.298 | ccc:G157_04745 | -
Atp:2'-Deoxy-5-Hydroxymethylcytidine-5'-Diphosphate Phosphotransferase | 2'-Deoxy-5-hydroxymethylcytidine-5'-diphosphate + ATP <-> 2'-Deoxy-5-hydroxymethylcytidine-5'-triphosphate + ADP | cytosol | 2.7.4.6 | ccc:G157_06975 | -
Cytidine-5'-Monophosphate Phosphohydrolase | H2O + CMP -> Cytidine + Phosphate | cytosol | 3.1.3.5, 3.1.3.91 | ccq:N149_0289 | -